Cardiolipin Biosynthesis CL(18:1(9Z)/18:1(9Z)/22:5(7Z,10Z,13Z,16Z,19Z)/16:0) (SMP0079275, PW080291)

Organism: Bos taurus
Category: Metabolic

Description
Cardiolipin (CL) is an important component of the inner mitochondrial membrane where it constitutes about 20% of the total lipid composition. It is essential for the optimal function of numerous enzymes that are involved in mitochondrial energy metabolism. (Wikipedia) Cardiolipin biosynthesis occurs mainly in the mitochondria, but there also exists an alternative synthesis route for CDP-diacylglycerol that takes place in the endoplasmic reticulum. This second route may supplement this pathway. All membrane-localized enzymes are coloured dark green in the image. First, dihydroxyacetone phosphate (or glycerone phosphate) from glycolysis is used by the cytosolic enzyme glycerol-3-phosphate dehydrogenase [NAD(+)] to synthesize sn-glycerol 3-phosphate. Second, the mitochondrial outer membrane enzyme glycerol-3-phosphate acyltransferase esterifies an acyl-group to the sn-1 position of sn-glycerol 3-phosphate to form 1-acyl-sn-glycerol 3-phosphate (lysophosphatidic acid or LPA). Third, the enzyme 1-acyl-sn-glycerol-3-phosphate acyltransferase converts LPA into phosphatidic acid (PA or 1,2-diacyl-sn-glycerol 3-phosphate) by esterifying an acyl-group to the sn-2 position of the glycerol backbone. PA is then transferred to the inner mitochondrial membrane to continue cardiolipin synthesis. Fourth, magnesium-dependent phosphatidate cytidylyltransferase catalyzes the conversion of PA into CDP-diacylglycerol. Fifth, CDP-diacylglycerol--glycerol-3-phosphate 3-phosphatidyltransferase synthesizes phosphatidylglycerophosphate (PGP). Sixth, phosphatidylglycerophosphatase and protein-tyrosine phosphatase dephosphorylates PGP to form phosphatidylglycerol (PG). Last, cardiolipin synthase catalyzes the synthesis of cardiolipin by transferring a phosphatidyl group from a second CDP-diacylglycerol to PG. It requires a divalent metal cation cofactor.

Proteins
Glycerol-3-phosphate dehydrogenase [NAD(+)], cytoplasmic (GPD1, Q5EA88); Phosphatidate cytidylyltransferase 2 (CDS2, A0JNC1); Dihydroxyacetone phosphate acyltransferase (GNPAT, A4IF87); CDP-diacylglycerol--glycerol-3-phosphate 3-phosphatidyltransferase, mitochondrial (PGS1, Q2KJ28); CRLS1 protein (CRLS1, A5PJS7); Protein tyrosine phosphatase, mitochondrial 1 (PTPMT1, Q2NKZ7); 1-acyl-sn-glycerol-3-phosphate acyltransferase delta (AGPAT4, Q5E9R2)

Metabolites
CDP-DG(18:1(9Z)/18:1(9Z)); CDP-DG(22:5(7Z,10Z,13Z,16Z,19Z)/16:0); CL(18:1(9Z)/18:1(9Z)/22:5(7Z,10Z,13Z,16Z,19Z)/16:0); Coenzyme A; Cytidine monophosphate; Cytidine triphosphate; Dihydroxyacetone phosphate; Glycerol 3-phosphate; Hydrogen Ion; LPA(18:1(9Z)/0:0); NAD; NADH; Oleoyl-CoA; PA(18:1(9Z)/18:1(9Z)); PG(18:1(9Z)/18:1(9Z)); PGP(18:1(9Z)/18:1(9Z)); Phosphate; Pyrophosphate; Water

Reactions and transport
1. NADH + Dihydroxyacetone phosphate + Hydrogen Ion => NAD + Glycerol 3-phosphate; enzyme: Glycerol-3-phosphate dehydrogenase [NAD(+)], cytoplasmic (GPD1)
2. Oleoyl-CoA + Glycerol 3-phosphate => Coenzyme A + LPA(18:1(9Z)/0:0); enzyme: Dihydroxyacetone phosphate acyltransferase (GNPAT)
3. LPA(18:1(9Z)/0:0) + Oleoyl-CoA => Coenzyme A + PA(18:1(9Z)/18:1(9Z)); enzyme: 1-acyl-sn-glycerol-3-phosphate acyltransferase delta (AGPAT4)
4. Transport: PA(18:1(9Z)/18:1(9Z)) [Mitochondrial Outer Membrane] => PA(18:1(9Z)/18:1(9Z)) [Mitochondrial Inner Membrane]
5. Cytidine triphosphate + PA(18:1(9Z)/18:1(9Z)) => CDP-DG(18:1(9Z)/18:1(9Z)) + Pyrophosphate; enzyme: Phosphatidate cytidylyltransferase 2 (CDS2); EC 2.7.7.41
6. CDP-DG(18:1(9Z)/18:1(9Z)) + Glycerol 3-phosphate => Cytidine monophosphate + PGP(18:1(9Z)/18:1(9Z)); enzyme: CDP-diacylglycerol--glycerol-3-phosphate 3-phosphatidyltransferase, mitochondrial (PGS1); EC 2.7.8.5
7. Water + PGP(18:1(9Z)/18:1(9Z)) => PG(18:1(9Z)/18:1(9Z)) + Phosphate; enzyme: Protein tyrosine phosphatase, mitochondrial 1 (PTPMT1)
8. PG(18:1(9Z)/18:1(9Z)) + CDP-DG(22:5(7Z,10Z,13Z,16Z,19Z)/16:0) => Cytidine monophosphate + CL(18:1(9Z)/18:1(9Z)/22:5(7Z,10Z,13Z,16Z,19Z)/16:0); enzyme: CRLS1 protein (CRLS1)

Linked pathways
Glycolysis via Dihydroxyacetone phosphate